Cardiolipin Biosynthesis CL(22:5(4Z,7Z,10Z,13Z,16Z)/22:5(7Z,10Z,13Z,16Z,19Z)/18:0/18:2(9Z,12Z)) (SMP0255213)

Organism: Homo sapiens
Category: Metabolite Pathway / Metabolic

Description
Cardiolipin (CL) is an important component of the inner mitochondrial membrane where it constitutes about 20% of the total lipid composition. It is essential for the optimal function of numerous enzymes that are involved in mitochondrial energy metabolism (Wikipedia). Cardiolipin biosynthesis occurs mainly in the mitochondria, but there also exists an alternative synthesis route for CDP-diacylglycerol that takes place in the endoplasmic reticulum. This second route may supplement this pathway. All membrane-localized enzymes are coloured dark green in the image. First, dihydroxyacetone phosphate (or glycerone phosphate) from glycolysis is used by the cytosolic enzyme glycerol-3-phosphate dehydrogenase [NAD(+)] to synthesize sn-glycerol 3-phosphate. Second, the mitochondrial outer membrane enzyme glycerol-3-phosphate acyltransferase esterifies an acyl-group to the sn-1 position of sn-glycerol 3-phosphate to form 1-acyl-sn-glycerol 3-phosphate (lysophosphatidic acid or LPA). Third, the enzyme 1-acyl-sn-glycerol-3-phosphate acyltransferase converts LPA into phosphatidic acid (PA or 1,2-diacyl-sn-glycerol 3-phosphate) by esterifying an acyl-group to the sn-2 position of the glycerol backbone. PA is then transferred to the inner mitochondrial membrane to continue cardiolipin synthesis. Fourth, magnesium-dependent phosphatidate cytidylyltransferase catalyzes the conversion of PA into CDP-diacylglycerol. Fifth, CDP-diacylglycerol--glycerol-3-phosphate 3-phosphatidyltransferase synthesizes phosphatidylglycerophosphate (PGP). Sixth, phosphatidylglycerophosphatase and protein-tyrosine phosphatase dephosphorylates PGP to form phosphatidylglycerol (PG). Last, cardiolipin synthase catalyzes the synthesis of cardiolipin by transferring a phosphatidyl group from a second CDP-diacylglycerol to PG. It requires a divalent metal cation cofactor.

References
PMID 16678169, PMID 21173190, PMID 22409430, PMID 16460752, PMID 24549054, PMID 7772607, PMID 14702039, PMID 17974005